Oxidative Phosphorylation in Escherichia coli str. K-12 substr. MG1655
Subsystem of coculture (iGEM-IISERP/Dry-Lab-2021), a genome-scale metabolic model of Escherichia coli str. K-12 substr. MG1655. It holds 52 reactions and 103 genes.

reaction | equation | compartment | EC | gene rule | PMID
Glycerol-3-phosphate dehydrogenase (ubiquinone-8) | Glycerol 3-phosphate + Ubiquinone-8 → Dihydroxyacetone phosphate + Ubiquinol-8 | cytosol | - | (glpC and glpB and glpA) or glpD | -
Gamma-butyrobetainyl-CoA: carnitine CoA transferase | Gamma-butyrobetainyl-CoA + L-Carnitine ⇌ Gamma-butyrobetaine + L-Carnitinyl-CoA | cytosol | - | caiB | -
Crotonobetainyl-CoA: carnitine CoA transferase | L-Carnitine + Crotonobetainyl-CoA ⇌ Crotonobetaine + L-Carnitinyl-CoA | cytosol | - | caiB | -
Carnityl-CoA dehydratse | L-Carnitinyl-CoA ⇌ H2O + Crotonobetainyl-CoA | cytosol | - | caiD | -
Carnitine-CoA racemase | L-Carnitinyl-CoA ⇌ D-carnitinyl-CoA | cytosol | - | caiD | -
Crotonobetaine-CoA Ligase | Crotonobetaine + ATP + Coenzyme A → ADP + Phosphate + Crotonobetainyl-CoA | cytosol | - | caiC | -
Thioredoxin reductase (NADPH) | H+ + Oxidized thioredoxin + Nicotinamide adenine dinucleotide phosphate - reduced → Nicotinamide adenine dinucleotide phosphate + Reduced thioredoxin | cytosol | - | (trxB and trxA) or (trxC and trxB) | -
NAD transhydrogenase | Nicotinamide adenine dinucleotide + Nicotinamide adenine dinucleotide phosphate - reduced → Nicotinamide adenine dinucleotide phosphate + Nicotinamide adenine dinucleotide - reduced | cytosol | - | sthA | -
NADH dehydrogenase (ubiquinone-8 ) | H+ + Ubiquinone-8 + Nicotinamide adenine dinucleotide - reduced → Nicotinamide adenine dinucleotide + Ubiquinol-8 | cytosol | - | ndh or kefF or yieF or wrbA | -
NAD(P) transhydrogenase (periplasm) | 2 H+ [periplasm] + Nicotinamide adenine dinucleotide phosphate [cytosol] + Nicotinamide adenine dinucleotide - reduced [cytosol] → 2 H+ [cytosol] + Nicotinamide adenine dinucleotide [cytosol] + Nicotinamide adenine dinucleotide phosphate - reduced [cytosol] | several | - | pntB and pntA | -
ATP synthase (four protons for one ATP) (periplasm) | 4 H+ [periplasm] + ADP [cytosol] + Phosphate [cytosol] ⇌ 3 H+ [cytosol] + ATP [cytosol] + H2O [cytosol] | several | - | (atpI and (atpC and atpG and atpH and atpA and atpD) and (atpB and atpF and atpE)) or ((atpC and atpG and atpH and atpA and atpD) and (atpB and atpF and atpE)) | -
Glucose dehydrogenase (ubiquinone-8 as acceptor) (periplasm) | H2O [periplasm] + D-Glucose [periplasm] + Ubiquinone-8 [cytosol] → H+ [periplasm] + D-Gluconate [periplasm] + Ubiquinol-8 [cytosol] | several | - | gcd or yliI | -
Cytochrome oxidase bd (ubiquinol-8: 2 protons) (periplasm) | 2 H+ [cytosol] + 0.5 O2 [cytosol] + Ubiquinol-8 [cytosol] → 2 H+ [periplasm] + H2O [cytosol] + Ubiquinone-8 [cytosol] | several | - | (appC and appB) or (cydB and cydA and cydX) | -
L-Lactate dehydrogenase (ubiquinone) | Ubiquinone-8 + L-Lactate → Ubiquinol-8 + Pyruvate | cytosol | - | (ykgG and ykgE and ykgF) or lldD | -
Pyruvate oxidase | H2O + Ubiquinone-8 + Pyruvate → Acetate + Ubiquinol-8 + CO2 | cytosol | - | poxB | -
NADPH Quinone Reductase (Ubiquinone-8) | H+ + Ubiquinone-8 + Nicotinamide adenine dinucleotide phosphate - reduced → Ubiquinol-8 + Nicotinamide adenine dinucleotide phosphate | cytosol | - | mdaB | -
Polyphosphate kinase | ATP + Diphosphate → Inorganic triphosphate + ADP | cytosol | - | ppk | -
Polyphosphate kinase | Phosphate + ATP → ADP + Diphosphate | cytosol | - | ppk | -
Nitrate reductase (Ubiquinol-8) (periplasm) | 2 H+ [cytosol] + Ubiquinol-8 [cytosol] + Nitrate [cytosol] → 2 H+ [periplasm] + H2O [cytosol] + Ubiquinone-8 [cytosol] + Nitrite [cytosol] | several | - | (narY and narZ and narW and narV) or (narG and narI and narJ and narH) | -
Nitrite Reductase (NADH) | 5 H+ + 3 Nicotinamide adenine dinucleotide - reduced + Nitrite → 3 Nicotinamide adenine dinucleotide + Ammonium + 2 H2O | cytosol | - | nirD and nirB | -
D-lactate dehydrogenase | Ubiquinone-8 + D-Lactate → Ubiquinol-8 + Pyruvate | cytosol | - | dld | -
Quinol monooxygenase (Ubiquinol-8) | 2 O2 + Ubiquinol-8 → 2 H+ + 2 Superoxide anion + Ubiquinone-8 | cytosol | - | ygiN | -
Hydrogenase (ubiquinone-8: 2 protons) (periplasm) | 2 H+ [cytosol] + Ubiquinone-8 [cytosol] + Hydrogen [cytosol] → 2 H+ [periplasm] + Ubiquinol-8 [cytosol] | several | - | (hyaB and hyaC and hyaA) or (hybC and hybO and hybA and hybB) or (hycD and hycC and hycB and hycF and hycE and hycG) | -
Cytochrome oxidase bo3 (ubiquinol-8: 4 protons) (periplasm) | 4 H+ [cytosol] + 0.5 O2 [cytosol] + Ubiquinol-8 [cytosol] → 4 H+ [periplasm] + H2O [cytosol] + Ubiquinone-8 [cytosol] | several | - | cyoA and cyoB and cyoD and cyoC | -
Succinate dehydrogenase (irreversible) | Ubiquinone-8 + Succinate → Ubiquinol-8 + Fumarate | cytosol | - | sdhC and sdhD and sdhA and sdhB | -
NADH dehydrogenase (ubiquinone-8 & 3 protons) (periplasm) | 4 H+ [cytosol] + Ubiquinone-8 [cytosol] + Nicotinamide adenine dinucleotide - reduced [cytosol] → 3 H+ [periplasm] + Nicotinamide adenine dinucleotide [cytosol] + Ubiquinol-8 [cytosol] | several | - | nuoK and nuoM and nuoF and nuoH and nuoL and nuoA and nuoN and nuoB and nuoG and nuoI and nuoC and nuoJ and nuoE | -
D-Carnitine-CoA Ligase | ATP + D-Carnitine + Coenzyme A → ADP + Phosphate + D-carnitinyl-CoA | cytosol | - | caiC | -
Carnitine-CoA Ligase | ATP + L-Carnitine + Coenzyme A → ADP + Phosphate + L-Carnitinyl-CoA | cytosol | - | caiC | -
Formate dehydrogenase (quinone-8) (periplasm) | 2 H+ [cytosol] + Formate [periplasm] + Ubiquinone-8 [cytosol] → H+ [periplasm] + Ubiquinol-8 [cytosol] + CO2 [periplasm] | several | - | (fdoH and fdoG and fdoI) or (fdnG and fdnI and fdnH) | -
Glycerol-3-phosphate dehydrogenase (demethylmenaquinone-8) | Glycerol 3-phosphate + 2-Demethylmenaquinone 8 → Dihydroxyacetone phosphate + 2-Demethylmenaquinol 8 | cytosol | - | glpC and glpB and glpA | -
Trimethylamine N-oxide reductase (demethylmenaquinol 8) | H+ + Trimethylamine N-oxide + 2-Demethylmenaquinol 8 → 2-Demethylmenaquinone 8 + Trimethylamine + H2O | cytosol | - | dmsB and dmsC and dmsA | -
NADH dehydrogenase (demethylmenaquinone-8 & 0 protons) | H+ + 2-Demethylmenaquinone 8 + Nicotinamide adenine dinucleotide - reduced → Nicotinamide adenine dinucleotide + 2-Demethylmenaquinol 8 | cytosol | - | ndh or wrbA or kefF or yieF | -
Dimethyl sulfoxide reductase (Demethylmenaquinol 8) | 2-Demethylmenaquinol 8 + Dimethyl sulfoxide → 2-Demethylmenaquinone 8 + H2O + Dimethyl sulfide | cytosol | - | dmsB and dmsC and dmsA | -
NADPH Quinone Reductase (2-Demethylmenaquinone-8) | H+ + 2-Demethylmenaquinone 8 + Nicotinamide adenine dinucleotide phosphate - reduced → Nicotinamide adenine dinucleotide phosphate + 2-Demethylmenaquinol 8 | cytosol | - | mdaB | -
Trimethylamine N-oxide reductase (demethylmenaquinol 8) (periplasm) | H+ [periplasm] + Trimethylamine N-oxide [periplasm] + 2-Demethylmenaquinol 8 [cytosol] → H2O [periplasm] + Trimethylamine [periplasm] + 2-Demethylmenaquinone 8 [cytosol] | several | - | (torA and torC) or (torZ and torY) | -
Hydrogenase (Demethylmenaquinone-8: 2 protons) (periplasm) | 2 H+ [cytosol] + 2-Demethylmenaquinone 8 [cytosol] + Hydrogen [cytosol] → 2 H+ [periplasm] + 2-Demethylmenaquinol 8 [cytosol] | several | - | (hyaB and hyaC and hyaA) or (hybC and hybO and hybA and hybB) | -
Dimethyl sulfoxide reductase (Demethylmenaquinol 8) (periplasm) | Dimethyl sulfoxide [periplasm] + 2-Demethylmenaquinol 8 [cytosol] → H2O [periplasm] + Dimethyl sulfide [periplasm] + 2-Demethylmenaquinone 8 [cytosol] | several | - | torZ and torY | -
NADH dehydrogenase (demethylmenaquinone-8 & 3 protons) (periplasm) | 4 H+ [cytosol] + 2-Demethylmenaquinone 8 [cytosol] + Nicotinamide adenine dinucleotide - reduced [cytosol] → 3 H+ [periplasm] + Nicotinamide adenine dinucleotide [cytosol] + 2-Demethylmenaquinol 8 [cytosol] | several | - | nuoK and nuoM and nuoF and nuoH and nuoL and nuoA and nuoN and nuoB and nuoG and nuoI and nuoC and nuoJ and nuoE | -
NADH dehydrogenase (menaquinone-8 & 0 protons) | H+ + Menaquinone 8 + Nicotinamide adenine dinucleotide - reduced → Nicotinamide adenine dinucleotide + Menaquinol 8 | cytosol | - | ndh or yieF or kefF or wrbA | -
Dimethyl sulfoxide reductase (Menaquinol 8) | Menaquinol 8 + Dimethyl sulfoxide → H2O + Dimethyl sulfide + Menaquinone 8 | cytosol | - | (ynfG and ynfH and ynfF and ynfE) or (dmsB and dmsC and dmsA) | -
Glycerol-3-phosphate dehydrogenase (menaquinone-8) | Glycerol 3-phosphate + Menaquinone 8 → Dihydroxyacetone phosphate + Menaquinol 8 | cytosol | - | glpC and glpB and glpA | -
Trimethylamine N-oxide reductase (menaquinol 8) | H+ + Trimethylamine N-oxide + Menaquinol 8 → Trimethylamine + H2O + Menaquinone 8 | cytosol | - | (dmsB and dmsC and dmsA) or (ynfG and ynfH and ynfF and ynfE) | -
Hydrogenase (menaquinone8: 2 protons) (periplasm) | 2 H+ [cytosol] + Menaquinone 8 [cytosol] + Hydrogen [cytosol] → 2 H+ [periplasm] + Menaquinol 8 [cytosol] | several | - | (hyaB and hyaC and hyaA) or (hybC and hybO and hybA and hybB) | -
Nitrate reductase (Menaquinol-8) (periplasm) | 2 H+ [cytosol] + Menaquinol 8 [cytosol] + Nitrate [cytosol] → 2 H+ [periplasm] + H2O [cytosol] + Menaquinone 8 [cytosol] + Nitrite [cytosol] | several | - | (narY and narZ and narW and narV) or (narG and narI and narJ and narH) | -
L-Lactate dehydrogenase (menaquinone) | Menaquinone 8 + L-Lactate → Menaquinol 8 + Pyruvate | cytosol | - | (ykgE and ykgG and ykgF) or lldD | -
Trimethylamine N-oxide reductase (menaquinol 8) (periplasm) | H+ [periplasm] + Trimethylamine N-oxide [periplasm] + Menaquinol 8 [cytosol] → H2O [periplasm] + Trimethylamine [periplasm] + Menaquinone 8 [cytosol] | several | - | (torA and torC) or (torZ and torY) | -
NADPH Quinone Reductase (Menaquinone-8) | H+ + Nicotinamide adenine dinucleotide phosphate - reduced + Menaquinone 8 → Nicotinamide adenine dinucleotide phosphate + Menaquinol 8 | cytosol | - | mdaB | -
Dimethyl sulfoxide reductase (Menaquinol 8) (periplasm) | Dimethyl sulfoxide [periplasm] + Menaquinol 8 [cytosol] → H2O [periplasm] + Dimethyl sulfide [periplasm] + Menaquinone 8 [cytosol] | several | - | torZ and torY | -
NADH dehydrogenase (menaquinone-8 & 3 protons) (periplasm) | 4 H+ [cytosol] + Menaquinone 8 [cytosol] + Nicotinamide adenine dinucleotide - reduced [cytosol] → 3 H+ [periplasm] + Nicotinamide adenine dinucleotide [cytosol] + Menaquinol 8 [cytosol] | several | - | nuoK and nuoM and nuoF and nuoH and nuoL and nuoA and nuoN and nuoB and nuoG and nuoI and nuoC and nuoJ and nuoE | -
Cytochrome oxidase bd (menaquinol-8: 2 protons) (periplasm) | 2 H+ [cytosol] + 0.5 O2 [cytosol] + Menaquinol 8 [cytosol] → 2 H+ [periplasm] + H2O [cytosol] + Menaquinone 8 [cytosol] | several | - | appC and appB | -
Formate Dehydrogenase (menaquinone-8) (periplasm) | 2 H+ [cytosol] + Formate [periplasm] + Menaquinone 8 [cytosol] → H+ [periplasm] + CO2 [periplasm] + Menaquinol 8 [cytosol] | several | - | (fdnG and fdnI and fdnH) or (fdoH and fdoG and fdoI) | -
Quinol monooxygenase (menaquinol 8) | 2 O2 + Menaquinol 8 → 2 H+ + 2 Superoxide anion + Menaquinone 8 | cytosol | - | ygiN | -